KBase model GCF_000283575.1: Transport, extracellular
Organism: Oscillibacter valericigenes Sjm18-20
3 reactions and 3 genes.
The model file names no subsystems; reactions are grouped by the subsystem or pathway that their identifiers have in BiGG, VMH, KEGG or MetaCyc, so a group may be only a fragment of its pathway.

- L-Proline [extracellular space] + Na+ [extracellular space] ⇌ L-Proline [cytosol] + Na+ [cytosol]. Na+/Proline-L symporter, encoded by OBV_RS02335.
- Phosphate [extracellular space] + 3 Na+ [extracellular space] ⇌ Phosphate [cytosol] + 3 Na+ [cytosol]. phosphate transport in/out via three Na+ symporter (EC 2.A.58.-.-), encoded by OBV_RS09095 and OBV_RS18645.
- Ca2+ [extracellular space] + H+ [cytosol] → Ca2+ [cytosol] + H+ [extracellular space]. calcium transport in/out via proton antiporter (EC 2.A.19.-.-), no gene assigned.